A KEGG organism pathway
Organism: Mycolicibacterium aubagnense (Prokaryotes > Bacteria > Actinomycetota > Mycolicibacterium)
Projected from a reference pathway through KEGG orthologs, so not all of it need apply to this organism.
Only part of this genome's gene assignments is listed here. (part 9 of 9)

Further reactions
  Dolichyl phosphate D-mannose <=> GDP-mannose + Dolichyl phosphate. GDP-mannose + Dolichyl phosphate <=> GDP + Dolichyl phosphate D-mannose (R01009, EC 2.4.1.83). Catalysed by dolichol-phosphate mannosyltransferase: ppm1 (MAUB_11010).
  D-Ribose <=> D-Ribose 5-phosphate. ATP + D-Ribose <=> ADP + D-Ribose 5-phosphate (R01051, EC 2.7.1.15). Catalysed by ribokinase: rbsK (MAUB_49220).
  Butanal <=> Butanoyl-CoA. Butanal + CoA + NAD+ <=> Butanoyl-CoA + NADH + H+ (R01172, EC 1.2.1.10). Catalysed by acetaldehyde dehydrogenase: mhpF, MAUB_47420.
  O-Acetyl-L-homoserine <=> L-Homocysteine. O-Acetyl-L-homoserine + Hydrogen sulfide <=> L-Homocysteine + Acetate (R01287, EC 2.5.1.49). Catalysed by O-acetylhomoserine (thiol)-lyase: MAUB_18430.
  5-Methylcytosine <=> Thymine. 5-Methylcytosine + H2O <=> Thymine + Ammonia (R01411, EC 3.5.4.1). Catalysed by cytosine/creatinine deaminase: MAUB_16400.
  Cob(I)alamin <=> Cobamide coenzyme. ATP + Cob(I)alamin <=> Triphosphate + Cobamide coenzyme (R01492, EC 2.5.1.17). Catalysed by cob(I)alamin adenosyltransferase: MAUB_46280; cob(I)alamin adenosyltransferase: MAUB_55550.
  Pyridoxal <=> Pyridoxamine. Pyridoxamine + H2O + Oxygen <=> Pyridoxal + Ammonia + Hydrogen peroxide (R01710, EC 1.4.3.5). Catalysed by pyridoxamine 5'-phosphate oxidase: pdxH.
  Pyridoxal <=> Pyridoxine. Pyridoxine + Oxygen <=> Pyridoxal + Hydrogen peroxide (R01711, EC 1.4.3.5). Catalysed by pyridoxamine 5'-phosphate oxidase: pdxH.
  (R)-S-Lactoylglutathione <=> (R)-Lactate. (R)-S-Lactoylglutathione + H2O <=> Glutathione + (R)-Lactate (R01736, EC 3.1.2.6). Catalysed by hydroxyacylglutathione hydrolase: MAUB_01910, MAUB_48950.
  O-Acetyl-L-homoserine <=> L-Homoserine. Acetyl-CoA + L-Homoserine <=> CoA + O-Acetyl-L-homoserine (R01776, EC 2.3.1.31). Catalysed by homoserine O-acetyltransferase/O-succinyltransferase: metX.
  D-Glucosamine <=> D-Glucosaminide. D-Glucosamine + D-Glucosaminide <=> D-Glucosaminide + H2O (R01966, EC 3.2.1.165). Catalysed by exo-1,4-beta-D-glucosaminidase: MAUB_06510.
  O-Acetyl-L-homoserine <=> L-Homocysteine. O-Acetyl-L-homoserine + Thiosulfate + Thioredoxin + H+ <=> L-Homocysteine + Sulfite + Thioredoxin disulfide + Acetate (R02026). Catalysed by cystathionine gamma-synthase: MAUB_43190; O-acetylhomoserine (thiol)-lyase: MAUB_18430.
  Imidazole-4-acetaldehyde <=> Imidazole-4-acetate. Imidazole-4-acetaldehyde + NAD+ + H2O <=> Imidazole-4-acetate + NADH + H+ (R04065, EC 1.2.1.3). Catalysed by aldehyde dehydrogenase (NAD+): MAUB_11260, MAUB_12470, MAUB_12720, MAUB_12810, MAUB_34970, MAUB_36110, MAUB_38920, MAUB_40920.
  N-Methylhistamine <=> Methylimidazole acetaldehyde. N-Methylhistamine + H2O + Oxygen <=> Methylimidazole acetaldehyde + Ammonia + Hydrogen peroxide (R04674, EC 1.4.3.4). Catalysed by monoamine oxidase: MAUB_32490.
  5alpha-Pregnane-3,20-dione <=> Progesterone. 5alpha-Pregnane-3,20-dione + NADP+ <=> Progesterone + NADPH + H+ (R02208, EC 1.3.1.22). Catalysed by 3-oxo-5-alpha-steroid 4-dehydrogenase 1: MAUB_18290.
  Nicotinamide-beta-riboside <=> Nicotinamide. Nicotinamide-beta-riboside + Orthophosphate <=> Nicotinamide + alpha-D-Ribose 1-phosphate (R02294, EC 2.4.2.1). Catalysed by purine-nucleoside phosphorylase: punA.
  Nicotinamide D-ribonucleotide <=> NAD+. NAD+ + H2O <=> AMP + Nicotinamide D-ribonucleotide (R00103, EC 3.6.1.22, 3.6.1.9). Catalysed by NAD+ diphosphatase: nudC; nucleoside triphosphate diphosphatase: mazG.
  Nicotinamide D-ribonucleotide <=> NAD+. ATP + Nicotinamide D-ribonucleotide <=> Diphosphate + NAD+ (R00137, EC 2.7.7.18). Catalysed by nicotinate-nucleotide adenylyltransferase: nadD.
  Nicotinamide D-ribonucleotide <=> Nicotinamide. Nicotinamide D-ribonucleotide + Diphosphate <=> Nicotinamide + 5-Phospho-alpha-D-ribose 1-diphosphate (R01271, EC 2.4.2.12). Catalysed by nicotinamide phosphoribosyltransferase: nadV (MAUB_48830).
  Deoxycytidine <=> Deoxyuridine. Deoxycytidine + H2O <=> Deoxyuridine + Ammonia (R02485, EC 3.5.4.5). Catalysed by cytidine deaminase: cdd.
  Deoxyuridine <=> Uracil. Deoxyuridine + Orthophosphate <=> Uracil + 2-Deoxy-D-ribose 1-phosphate (R02484, EC 2.4.2.4, 2.4.2.1). Catalysed by thymidine phosphorylase: deoA; purine-nucleoside phosphorylase: punA.
  (R)-S-Lactoylglutathione <=> Methylglyoxal. (R)-S-Lactoylglutathione <=> Glutathione + Methylglyoxal (R02530, EC 4.4.1.5). Catalysed by lactoylglutathione lyase: MAUB_09280.
  beta-D-Fructose 6-phosphate <=> alpha-D-Glucose 6-phosphate. alpha-D-Glucose 6-phosphate <=> beta-D-Fructose 6-phosphate (R02740, EC 5.3.1.9). Catalysed by glucose-6-phosphate isomerase: pgi.
  2-Deoxy-D-ribose 5-phosphate <=> D-Glyceraldehyde 3-phosphate. 2-Deoxy-D-ribose 5-phosphate <=> D-Glyceraldehyde 3-phosphate + Acetaldehyde (R01066, EC 4.1.2.4). Catalysed by deoxyribose-phosphate aldolase: deoC (MAUB_24230).
  2-Deoxy-D-ribose 5-phosphate <=> Deoxyribose. 2-Deoxy-D-ribose 5-phosphate + ADP <=> Deoxyribose + ATP (R02750, EC 2.7.1.15). Catalysed by ribokinase: rbsK.
  3-Oxoacyl-[acyl-carrier protein] <=> (3R)-3-Hydroxyacyl-[acyl-carrier protein]. (3R)-3-Hydroxyacyl-[acyl-carrier protein] + NADP+ <=> 3-Oxoacyl-[acyl-carrier protein] + NADPH + H+ (R02767, EC 1.1.1.100). Catalysed by 3-oxoacyl-[acyl-carrier protein] reductase: fabG_7.
  UDP-N-acetylmuramoyl-L-alanyl-gamma-D-glutamyl-L-lysine <=> UDPMurNAc(oyl-L-Ala-D-gamma-Glu-L-Lys-D-Ala-D-Ala). ATP + UDP-N-acetylmuramoyl-L-alanyl-gamma-D-glutamyl-L-lysine + D-Alanyl-D-alanine <=> ADP + Orthophosphate + UDPMurNAc(oyl-L-Ala-D-gamma-Glu-L-Lys-D-Ala-D-Ala) (R04573, EC 6.3.2.10). Catalysed by UDP-N-acetylmuramoyl-tripeptide--D-alanyl-D-alanine ligase: murF.
  UDPMurNAc(oyl-L-Ala-D-gamma-Glu-L-Lys-D-Ala-D-Ala) <=> MurAc(oyl-L-Ala-D-gamma-Glu-L-Lys-D-Ala-D-Ala)-diphospho-undecaprenol. UDPMurNAc(oyl-L-Ala-D-gamma-Glu-L-Lys-D-Ala-D-Ala) + di-trans,poly-cis-Undecaprenyl phosphate <=> UMP + MurAc(oyl-L-Ala-D-gamma-Glu-L-Lys-D-Ala-D-Ala)-diphospho-undecaprenol (R05629, EC 2.7.8.13). Catalysed by phospho-N-acetylmuramoyl-pentapeptide-transferase: mraY_1, mraY_2.
  MurAc(oyl-L-Ala-D-gamma-Glu-L-Lys-D-Ala-D-Ala)-diphospho-undecaprenol <=> Undecaprenyl-diphospho-N-acetylmuramoyl-(N-acetylglucosamine)-L-alanyl-gamma-D-glutamyl-L-lysyl-D-alanyl-D-alanine. MurAc(oyl-L-Ala-D-gamma-Glu-L-Lys-D-Ala-D-Ala)-diphospho-undecaprenol + UDP-N-acetyl-alpha-D-glucosamine <=> Undecaprenyl-diphospho-N-acetylmuramoyl-(N-acetylglucosamine)-L-alanyl-gamma-D-glutamyl-L-lysyl-D-alanyl-D-alanine + UDP (R05662, EC 2.4.1.227). Catalysed by UDP-N-acetylglucosamine--N-acetylmuramyl-(pentapeptide) pyrophosphoryl-undecaprenol N-acetylglucosamine transferase: murG.
  Undecaprenyl-diphospho-N-acetylmuramoyl-(N-acetylglucosamine)-L-alanyl-gamma-D-glutamyl-L-lysyl-D-alanyl-D-alanine <=> Undecaprenyl-diphospho-N-acetylmuramoyl-(N-acetylglucosamine)-L-alanyl-D-isoglutaminyl-L-lysyl-D-alanyl-D-alanine. ATP + Undecaprenyl-diphospho-N-acetylmuramoyl-(N-acetylglucosamine)-L-alanyl-gamma-D-glutamyl-L-lysyl-D-alanyl-D-alanine + Ammonia <=> ADP + Orthophosphate + Undecaprenyl-diphospho-N-acetylmuramoyl-(N-acetylglucosamine)-L-alanyl-D-isoglutaminyl-L-lysyl-D-alanyl-D-alanine (R05030, EC 6.3.5.13). Catalysed by lipid II isoglutaminyl synthase (glutamine-hydrolysing): MAUB_28850; lipid II isoglutaminyl synthase (glutamine-hydrolysing): MAUB_28840.
  XTP <=> Xanthosine 5'-phosphate. XTP + H2O <=> Xanthosine 5'-phosphate + Diphosphate (R02720, EC 3.6.1.66). Catalysed by XTP/dITP diphosphohydrolase: rdgB.
  5-Hydroxyindoleacetaldehyde <=> Serotonin. Serotonin + H2O + Oxygen <=> 5-Hydroxyindoleacetaldehyde + Ammonia + Hydrogen peroxide (R02908, EC 1.4.3.4). Catalysed by monoamine oxidase: MAUB_32490.
  Pantetheine <=> Pantetheine 4'-phosphate. ATP + Pantetheine <=> ADP + Pantetheine 4'-phosphate (R02971, EC 2.7.1.33). Catalysed by type I pantothenate kinase: coaA; type III pantothenate kinase: coaX.
  UDP-N-acetylmuramoyl-L-alanine <=> UDP-N-acetylmuramate. ATP + UDP-N-acetylmuramate + L-Alanine <=> ADP + Orthophosphate + UDP-N-acetylmuramoyl-L-alanine (R03193, EC 6.3.2.8). Catalysed by UDP-N-acetylmuramate--alanine ligase: murC (MAUB_52180).
  O-Acetyl-L-homoserine <=> L-Cystathionine. O-Acetyl-L-homoserine + L-Cysteine <=> L-Cystathionine + Acetate (R03217, EC 2.5.1.48). Catalysed by cystathionine gamma-synthase: MAUB_43190.
  4-Trimethylammoniobutanal <=> 4-Trimethylammoniobutanoate. 4-Trimethylammoniobutanal + NAD+ + H2O <=> 4-Trimethylammoniobutanoate + NADH + H+ (R03283, EC 1.2.1.3). Catalysed by aldehyde dehydrogenase (NAD+): MAUB_11260, MAUB_12470, MAUB_12720, MAUB_12810, MAUB_34970, MAUB_36110, MAUB_38920, MAUB_40920.
  2-Carboxy-2,5-dihydro-5-oxofuran-2-acetate <=> 2-Oxo-2,3-dihydrofuran-5-acetate. 2-Carboxy-2,5-dihydro-5-oxofuran-2-acetate <=> 2-Oxo-2,3-dihydrofuran-5-acetate + CO2 (R03470, EC 4.1.1.44). Catalysed by 4-carboxymuconolactone decarboxylase: MAUB_13370, pcaC-2 (MAUB_23800), pcaC_4 (MAUB_38950).
  Cyanate <=> Carbamate. Cyanate + H+ + HCO3- <=> CO2 + Carbamate (R03546, EC 4.2.1.104). Catalysed by cyanate lyase: cynS (MAUB_22860).
  Carbamate <=> Carbamoyl phosphate. ATP + Carbamate <=> ADP + Carbamoyl phosphate (R01395, EC 6.3.5.5). Catalysed by carbamoyl-phosphate synthase large subunit: carB; carbamoyl-phosphate synthase small subunit: carA.
  D-Allose 6-phosphate <=> D-Allulose 6-phosphate (R09030, EC 5.3.1.6). Catalysed by ribose 5-phosphate isomerase B: MAUB_30870, MAUB_48790.
  L-Selenocysteine <=> L-Alanine + Hydrogen selenide. L-Selenocysteine + Reduced acceptor <=> Hydrogen selenide + L-Alanine + Acceptor (R03599, EC 4.4.1.16). Catalysed by cysteine desulfurase / selenocysteine lyase: csd (MAUB_03490), csd1 (MAUB_49460).
  Aminoacetone <=> Methylglyoxal. Aminoacetone + H2O + Oxygen <=> Methylglyoxal + Ammonia + Hydrogen peroxide (R02529, EC 1.4.3.21, 1.4.3.4). Catalysed by monoamine oxidase: MAUB_32490; primary-amine oxidase: tynA, MAUB_53440.
  Phylloquinone <=> Phylloquinol. Phylloquinone + NADH + H+ <=> Phylloquinol + NAD+ (R03816, EC 1.6.5.2). Catalysed by NAD(P)H dehydrogenase (quinone): MAUB_53030, wrbA.
  Glutaminyl-tRNA <=> L-Glutamyl-tRNA(Gln). Glutaminyl-tRNA + L-Glutamate + Orthophosphate + ADP <=> L-Glutamyl-tRNA(Gln) + L-Glutamine + ATP + H2O (R03905, EC 6.3.5.7). Catalysed by aspartyl-tRNA(Asn)/glutamyl-tRNA(Gln) amidotransferase subunit A: gatA (MAUB_53740); aspartyl-tRNA(Asn)/glutamyl-tRNA(Gln) amidotransferase subunit B: gatB (MAUB_53770); aspartyl-tRNA(Asn)/glutamyl-tRNA(Gln) amidotransferase subunit C: gatC (MAUB_53730).
  3-Hydroxyisovaleryl-CoA <=> 3-Methylcrotonyl-CoA. 3-Hydroxyisovaleryl-CoA <=> 3-Methylcrotonyl-CoA + H2O (R04137, EC 4.2.1.17). Catalysed by enoyl-CoA hydratase: MAUB_03550, MAUB_11390, MAUB_43020, MAUB_48500; 3-hydroxyacyl-CoA dehydrogenase / enoyl-CoA hydratase / 3-hydroxybutyryl-CoA epimerase: MAUB_39830.
  alpha-D-Galactosyl-(1->4)-beta-D-galactosyl-(1->4)-beta-D-glucosyl-(1<->1)-ceramide <=> Lactosylceramide. alpha-D-Galactosyl-(1->4)-beta-D-galactosyl-(1->4)-beta-D-glucosyl-(1<->1)-ceramide + H2O <=> D-Galactose + Lactosylceramide (R03618, EC 3.2.1.22). Catalysed by alpha-galactosidase: MAUB_41980.
  (2S,3S)-3-Hydroxy-2-methylbutanoyl-CoA <=> 2-Methylacetoacetyl-CoA. (2S,3S)-3-Hydroxy-2-methylbutanoyl-CoA + NAD+ <=> 2-Methylacetoacetyl-CoA + NADH + H+ (R04203, EC 1.1.1.35). Catalysed by 3-hydroxyacyl-CoA dehydrogenase: MAUB_30040; 3-hydroxyacyl-CoA dehydrogenase / enoyl-CoA hydratase / 3-hydroxybutyryl-CoA epimerase: MAUB_39830.
  (2S,3S)-3-Hydroxy-2-methylbutanoyl-CoA <=> 2-Methylbut-2-enoyl-CoA. (2S,3S)-3-Hydroxy-2-methylbutanoyl-CoA <=> 2-Methylbut-2-enoyl-CoA + H2O (R04204, EC 4.2.1.17). Catalysed by enoyl-CoA hydratase: MAUB_03550, MAUB_11390, MAUB_43020, MAUB_48500; 3-hydroxyacyl-CoA dehydrogenase / enoyl-CoA hydratase / 3-hydroxybutyryl-CoA epimerase: MAUB_39830.
  2-Methylbut-2-enoyl-CoA <=> (S)-2-Methylbutanoyl-CoA. (S)-2-Methylbutanoyl-CoA + Acceptor <=> 2-Methylbut-2-enoyl-CoA + Reduced acceptor (R03172, EC 1.3.8.5, 1.3.8.7). Catalysed by acyl-CoA dehydrogenase: MAUB_13310, MAUB_13350, MAUB_14560, MAUB_14650, acd_1, acd_2, MAUB_23880, MAUB_33520, MAUB_35030, acd_3, MAUB_41270, fadE13, MAUB_47490, MAUB_62490; short-chain 2-methylacyl-CoA dehydrogenase: MAUB_48440.
  4-Hydroxyphenylethanol <=> 4-Hydroxyphenylacetaldehyde. 4-Hydroxyphenylethanol + NAD+ <=> 4-Hydroxyphenylacetaldehyde + NADH + H+ (R04304, EC 1.1.1.90). Catalysed by aryl-alcohol dehydrogenase: MAUB_15070.
  O-1-Alk-1-enyl-2-acyl-sn-glycero-3-phosphoethanolamine <=> 1-Alkenyl-2-acylglycerol. O-1-Alk-1-enyl-2-acyl-sn-glycero-3-phosphoethanolamine + H2O <=> 1-Alkenyl-2-acylglycerol + Ethanolamine phosphate (R07381, EC 3.1.4.3). Catalysed by phospholipase C: MAUB_15100, MAUB_20640.
  Cortolone <=> Tetrahydrocortisone. Cortolone + NAD+ <=> Tetrahydrocortisone + NADH + H+ (R04831, EC 1.1.1.53). Catalysed by 3alpha(or 20beta)-hydroxysteroid dehydrogenase: MAUB_06520.
  Cortol <=> Urocortisol. Cortol + NAD+ <=> Urocortisol + NADH + H+ (R04834, EC 1.1.1.53). Catalysed by 3alpha(or 20beta)-hydroxysteroid dehydrogenase: MAUB_06520.
  Pregnanediol <=> Pregnanolone. Pregnanediol + NAD+ <=> Pregnanolone + NADH + H+ (R04847, EC 1.1.1.53). Catalysed by 3alpha(or 20beta)-hydroxysteroid dehydrogenase: MAUB_06520.
  3-(3-Hydroxyphenyl)propanoic acid <=> 3-(2,3-Dihydroxyphenyl)propanoate. 3-(3-Hydroxyphenyl)propanoic acid + Oxygen + NADH + H+ <=> 3-(2,3-Dihydroxyphenyl)propanoate + H2O + NAD+ (R06786, EC 1.14.13.127). Catalysed by 3-(3-hydroxy-phenyl)propionate hydroxylase: MAUB_47450, mhpA.
  Phenylpropanoate <=> cis-3-(Carboxy-ethyl)-3,5-cyclo-hexadiene-1,2-diol. Phenylpropanoate + Oxygen + NADH + H+ <=> cis-3-(Carboxy-ethyl)-3,5-cyclo-hexadiene-1,2-diol + NAD+ (R06782, EC 1.14.12.19). Catalysed by 3-phenylpropionate/trans-cinnamate dioxygenase ferredoxin component: hcaC.
  5-Hydroxyindoleacetaldehyde <=> 5-Hydroxyindoleacetate. 5-Hydroxyindoleacetaldehyde + NAD+ + H2O <=> 5-Hydroxyindoleacetate + H+ + NADH (R04903, EC 1.2.1.3). Catalysed by aldehyde dehydrogenase (NAD+): MAUB_11260, MAUB_12470, MAUB_12720, MAUB_12810, MAUB_34970, MAUB_36110, MAUB_38920, MAUB_40920.
  5-Hydroxykynurenamine <=> 4,6-Dihydroxyquinoline. 5-Hydroxykynurenamine + H2O + Oxygen <=> 4,6-Dihydroxyquinoline + Ammonia + Hydrogen peroxide + H2O (R04908, EC 1.4.3.4). Catalysed by monoamine oxidase: MAUB_32490.
  Se-Methyl-L-selenocysteine <=> Methaneselenol. Se-Methyl-L-selenocysteine + H2O <=> Pyruvate + Ammonia + Methaneselenol (R09366, EC 4.4.1.1). Catalysed by cystathionine gamma-lyase: MAUB_54120.
  L-Selenocysteine <=> L-Selenocystathionine. O-Phosphorylhomoserine + L-Selenocysteine <=> L-Selenocystathionine + Orthophosphate (R04944, EC 2.5.1.48). Catalysed by cystathionine gamma-synthase: MAUB_43190.
  Selenohomocysteine <=> L-Selenomethionine. Selenohomocysteine + 5-Methyltetrahydropteroyltri-L-glutamate <=> L-Selenomethionine + Tetrahydropteroyltri-L-glutamate (R09365, EC 2.1.1.13, 2.1.1.14). Catalysed by 5-methyltetrahydrofolate--homocysteine methyltransferase: MAUB_52950; 5-methyltetrahydropteroyltriglutamate--homocysteine methyltransferase: metE.
  L-Selenomethionine <=> Methaneselenol. L-Selenomethionine + H2O <=> Methaneselenol + Ammonia + 2-Oxobutanoate (R04770, EC 4.4.1.1). Catalysed by cystathionine gamma-lyase: MAUB_54120.
  L-Selenomethionine <=> Selenomethionyl-tRNA(Met). ATP + L-Selenomethionine + tRNA(Met) <=> AMP + Diphosphate + Selenomethionyl-tRNA(Met) (R04773, EC 6.1.1.10). Catalysed by methionyl-tRNA synthetase: metG (MAUB_42110).
  L-Selenocysteine <=> L-Selenocystathionine. O-Succinyl-L-homoserine + L-Selenocysteine <=> L-Selenocystathionine + Succinate (R04946, EC 2.5.1.48). Catalysed by cystathionine gamma-synthase: MAUB_43190.
  trans-3-Chloroacrylic acid <=> trans-3-Chloroallyl aldehyde. trans-3-Chloroallyl aldehyde + H2O <=> trans-3-Chloroacrylic acid + 2 H+ (R05237, EC 1.2.1.3). Catalysed by aldehyde dehydrogenase (NAD+): MAUB_11260, MAUB_12470, MAUB_12720, MAUB_12810, MAUB_34970, MAUB_36110, MAUB_38920, MAUB_40920.
  trans-3-Chloroallyl aldehyde <=> trans-3-Chloro-2-propene-1-ol. trans-3-Chloro-2-propene-1-ol + NAD+ <=> trans-3-Chloroallyl aldehyde + NADH + H+ (R05233, EC 1.1.1.1). Catalysed by alcohol dehydrogenase: MAUB_25730; S-(hydroxymethyl)glutathione dehydrogenase / alcohol dehydrogenase: MAUB_35450, MAUB_38850; alcohol dehydrogenase, propanol-preferring: adhA, MAUB_18820.
  trans-3-Chloro-2-propene-1-ol <=> trans-1,3-Dichloropropene. trans-1,3-Dichloropropene + H2O <=> trans-3-Chloro-2-propene-1-ol + Hydrochloric acid (R05367, EC 3.8.1.5). Catalysed by haloalkane dehalogenase: dhmA2 (MAUB_29940), dhmA1 (MAUB_46580).
  cis-3-Chloroacrylic acid <=> cis-3-Chloroallyl aldehyde. cis-3-Chloroallyl aldehyde + H2O <=> cis-3-Chloroacrylic acid + 2 H+ (R05238, EC 1.2.1.3). Catalysed by aldehyde dehydrogenase (NAD+): MAUB_11260, MAUB_12470, MAUB_12720, MAUB_12810, MAUB_34970, MAUB_36110, MAUB_38920, MAUB_40920.
  cis-3-Chloroallyl aldehyde <=> cis-3-Chloro-2-propene-1-ol. cis-3-Chloro-2-propene-1-ol + NAD+ <=> cis-3-Chloroallyl aldehyde + NADH + H+ (R05234, EC 1.1.1.1). Catalysed by alcohol dehydrogenase: MAUB_25730; S-(hydroxymethyl)glutathione dehydrogenase / alcohol dehydrogenase: MAUB_35450, MAUB_38850; alcohol dehydrogenase, propanol-preferring: adhA, MAUB_18820.
  cis-3-Chloro-2-propene-1-ol <=> cis-1,3-Dichloropropene. cis-1,3-Dichloropropene + H2O <=> cis-3-Chloro-2-propene-1-ol + Hydrochloric acid (R05368, EC 3.8.1.5). Catalysed by haloalkane dehalogenase: dhmA2, dhmA1.
  Chloroacetic acid <=> Chloroacetaldehyde. Chloroacetaldehyde + NAD+ + H2O <=> Chloroacetic acid + NADH + H+ (R05286, EC 1.2.1.3). Catalysed by aldehyde dehydrogenase (NAD+): MAUB_11260, MAUB_12470, MAUB_12720, MAUB_12810, MAUB_34970, MAUB_36110, MAUB_38920, MAUB_40920.
  2-Chloroethanol <=> 1,2-Dichloroethane. 1,2-Dichloroethane + H2O <=> 2-Chloroethanol + Hydrochloric acid (R05284, EC 3.8.1.5). Catalysed by haloalkane dehalogenase: dhmA2, dhmA1.
  Adipyl-CoA <=> 5-Carboxy-2-pentenoyl-CoA. Adipyl-CoA + FAD <=> 5-Carboxy-2-pentenoyl-CoA + FADH2 (R06943, EC 1.3.99.-). Catalysed by acyl-CoA dehydrogenase: MAUB_12120.
  cis-2-Chloro-4-carboxymethylenebut-2-en-1,4-olide <=> 2-Chloromaleylacetate. cis-2-Chloro-4-carboxymethylenebut-2-en-1,4-olide + H2O <=> 2-Chloromaleylacetate (R05511, EC 3.1.1.45). Catalysed by carboxymethylenebutenolidase: MAUB_01400, MAUB_56060.
  Biuret <=> Urea-1-carboxylate. Biuret + H2O <=> Urea-1-carboxylate + Ammonia (R05563, EC 3.5.1.84). Catalysed by biuret amidohydrolase: MAUB_11550.
  Cobalt-precorrin 3 <=> Cobalt-precorrin 4. Cobalt-precorrin 3 + S-Adenosyl-L-methionine <=> Cobalt-precorrin 4 + S-Adenosyl-L-homocysteine (R05809, EC 2.1.1.131). Catalysed by precorrin-2 C20-methyltransferase / precorrin-3B C17-methyltransferase: MAUB_11120.
  L-Allothreonine <=> Glycine. L-Allothreonine <=> Glycine + Acetaldehyde (R06171, EC 4.1.2.48). Catalysed by threonine aldolase: ltaE.
  4'-Hydroxyacetophenone <=> 4-Hydroxyphenyl acetate. 4'-Hydroxyacetophenone + NADPH + H+ + Oxygen <=> 4-Hydroxyphenyl acetate + NADP+ + H2O (R06892, EC 1.14.13.84). Catalysed by 4-hydroxyacetophenone monooxygenase: MAUB_06770.
  4-Fluoromuconolactone <=> 2-Maleylacetate. 4-Fluoromuconolactone + H2O <=> 2-Maleylacetate + Hydrofluoric acid (R08121, EC 3.1.1.45). Catalysed by carboxymethylenebutenolidase: MAUB_01400, MAUB_56060.
  Linamarin <=> Acetone cyanohydrin. Linamarin + H2O <=> Acetone cyanohydrin + beta-D-Glucose (R10040, EC 3.2.1.21). Catalysed by beta-glucosidase: MAUB_34400.
  (S)-2-Aminobutanoate <=> 2-Oxobutanoate. (S)-2-Aminobutanoate + 2-Oxoglutarate <=> 2-Oxobutanoate + L-Glutamate (R10991, EC 2.6.1.42). Catalysed by branched-chain amino acid aminotransferase: ilvE.
  (S)-2-Aminobutanoate <=> gamma-L-Glutamyl-L-2-aminobutyrate. ATP + L-Glutamate + (S)-2-Aminobutanoate <=> ADP + Orthophosphate + gamma-L-Glutamyl-L-2-aminobutyrate (R10993, EC 6.3.2.2). Catalysed by glutamate---cysteine ligase: egtA.
  Triacylated phosphatidyl-myo-inositol tetramannoside <=> Triacylated phosphatidyl-myo-inositol pentamannoside. beta-D-Mannosylphosphodecaprenol + Triacylated phosphatidyl-myo-inositol tetramannoside <=> Decaprenol phosphate + Triacylated phosphatidyl-myo-inositol pentamannoside (R11997, EC 2.4.1.-). Catalysed by alpha-1,2-mannosyltransferase: pimE_1 (MAUB_03960), pimE_2 (MAUB_03970), pimE_3 (MAUB_38400), pimE_4 (MAUB_38410), pimE_5 (MAUB_44270).
  UDP-N-acetylmuramoyl-L-alanine <=> UDP-N-acetyl-alpha-D-muramoyl-L-alanyl-L-glutamate. ATP + UDP-N-acetylmuramoyl-L-alanine + L-Glutamate <=> ADP + Orthophosphate + UDP-N-acetyl-alpha-D-muramoyl-L-alanyl-L-glutamate (R12272, EC 6.3.2.53). Catalysed by UDP-N-acetylmuramoyl-L-alanine---L-glutamate ligase: murD (MAUB_03040).
  UDP-N-acetyl-alpha-D-muramoyl-L-alanyl-L-glutamate <=> UDP-N-acetylmuramoyl-L-alanyl-D-glutamate. ATP + UDP-N-acetyl-alpha-D-muramoyl-L-alanyl-L-glutamate + H2O <=> AMP + Diphosphate + UDP-N-acetylmuramoyl-L-alanyl-D-glutamate (R12271, EC 5.1.1.23). Catalysed by UDP-N-acetyl-alpha-D-muramoyl-L-alanyl-L-glutamate epimerase: MAUB_03030.
  Bilirubin <=> Biliverdin. Bilirubin + Oxidised coenzyme F420-(gamma-Glu)n <=> Biliverdin + Reduced coenzyme F420-(gamma-Glu)n (R12481, EC 1.3.98.-). Catalysed by F420H(2)-dependent biliverdin reductase: MAUB_11170.
  Daidzin <=> Daidzein. Daidzin + H2O <=> Daidzein + beta-D-Glucose (R13051, EC 3.2.1.21). Catalysed by beta-glucosidase: MAUB_34400.
  Acyl-[acyl-carrier protein] + Malonyl-[acyl-carrier protein] <=> 3-Oxoacyl-[acyl-carrier protein] + CO2 + Acyl-carrier protein (R02768, EC 2.3.1.179). Catalysed by 3-oxoacyl-[acyl-carrier-protein] synthase II: MAUB_58680.
  1,3,4,6-Tetrachloro-1,4-cyclohexadiene + H2O <=> 2,4,5-Trichloro-2,5-cyclohexadiene-1-ol + Hydrochloric acid (R05369, EC 3.8.1.5). Catalysed by haloalkane dehalogenase: dhmA2, dhmA1.
  2,4,5-Trichloro-2,5-cyclohexadiene-1-ol + H2O <=> 2,5-Dichloro-2,5-cyclohexadiene-1,4-diol + Hydrochloric acid (R05370, EC 3.8.1.5). Catalysed by haloalkane dehalogenase: dhmA2, dhmA1.

Other genes on the map
  atpB (MAUB_46190): F-type H+-transporting ATPase subunit a [K02108]
  atpF (MAUB_46210): F-type H+-transporting ATPase subunit b [K02109]
  atpFH (MAUB_46220): F-type H+-transporting ATPase subunit b [K02109, K02113]
  MAUB_46200: F-type H+-transporting ATPase subunit c [K02110]
  atpA_2 (MAUB_46230): F-type H+/Na+-transporting ATPase subunit alpha [K02111; EC 7.1.2.2, 7.2.2.1]
  atpD (MAUB_46250): F-type H+/Na+-transporting ATPase subunit beta [K02112; EC 7.1.2.2, 7.2.2.1]
  atpC (MAUB_46260): F-type H+-transporting ATPase subunit epsilon [K02114]
  atpG (MAUB_46240): F-type H+-transporting ATPase subunit gamma [K02115]
  atpA_1 (MAUB_05150): V/A-type H+/Na+-transporting ATPase subunit A [K02117; EC 7.1.2.2, 7.2.2.1]
  MAUB_05140: V/A-type H+/Na+-transporting ATPase subunit B [K02118]
  MAUB_05190: V/A-type H+/Na+-transporting ATPase subunit I [K02123]
  MAUB_05180: V/A-type H+/Na+-transporting ATPase subunit K [K02124]
  ctaD_1 (MAUB_11460): cytochrome c oxidase subunit I [K02274; EC 7.1.1.9]
  ctaD_2 (MAUB_19940): cytochrome c oxidase subunit I [K02274; EC 7.1.1.9]
  MAUB_51650: cytochrome c oxidase subunit II [K02275; EC 7.1.1.9]
  MAUB_51720: cytochrome c oxidase subunit III [K02276; EC 7.1.1.9]
  MAUB_13620: ferredoxin [K02639]
  pbpB (MAUB_52110): cell division protein FtsI (penicillin-binding protein 3) [K03587; EC 3.4.16.4]
  ndhA (MAUB_01350): NADH:quinone reductase (non-electrogenic) [K03885; EC 1.6.5.9]
  ndh (MAUB_07110): NADH:quinone reductase (non-electrogenic) [K03885; EC 1.6.5.9]
  MAUB_42090: NADH:quinone reductase (non-electrogenic) [K03885; EC 1.6.5.9]
  MAUB_51710: quinol---cytochrome-c reductase cytochrome c subunit [K03889; EC 7.1.1.8]
  MAUB_51700: quinol---cytochrome c reductase iron-sulfur subunit [K03890; EC 7.1.1.8]
  MAUB_51690: quinol---cytochrome-c reductase cytochrome b subunit [K03891; EC 7.1.1.8]
  pbpA (MAUB_33970): penicillin-binding protein A [K05364]
  dacB (MAUB_27910): serine-type D-Ala-D-Ala carboxypeptidase/endopeptidase (penicillin-binding protein 4) [K07259; EC 3.4.16.4, 3.4.21.-]
  MAUB_32580: zinc D-Ala-D-Ala carboxypeptidase [K07260; EC 3.4.17.14]
  MAUB_41100: L-ornithine N5-monooxygenase [K10531; EC 1.14.13.195, 1.14.13.196]
  aftA (MAUB_30010): galactan 5-O-arabinofuranosyltransferase [K13686; EC 2.4.2.46]
  MAUB_30210: arabinofuranosyltransferase [K13687; EC 2.4.2.-]
  MAUB_51660: cytochrome c oxidase subunit IV [K27109; EC 7.1.1.9]
  MAUB_17140: cell wall biosynthesis protein [K27775]

This pathway is Metabolic pathways - Mycolicibacterium aubagnense.
KEGG pathway maub01100

Modules complete in this genome
  Valine/isoleucine biosynthesis, pyruvate => valine / 2-oxobutanoate => isoleucine (M00019)
  Serine biosynthesis, glycerate-3P => serine (M00020)
  Cysteine biosynthesis, serine => cysteine (M00021)
  Shikimate pathway, phosphoenolpyruvate + erythrose-4P => chorismate (M00022)
  GABA (gamma-Aminobutyrate) shunt (M00027)
  Histidine biosynthesis, PRPP => histidine (M00026)
  Ornithine biosynthesis, glutamate => ornithine (M00028)
  De novo purine biosynthesis, PRPP + glutamine => IMP (M00048)
  Adenine ribonucleotide biosynthesis, IMP => ADP,ATP (M00049)
  Guanine ribonucleotide biosynthesis, IMP => GDP,GTP (M00050)
  Pyrimidine ribonucleotide biosynthesis, UMP => UDP/UTP,CDP/CTP (M00052)
  Polyamine biosynthesis, arginine => ornithine => putrescine (M00134)
  Deoxyribonucleotide biosynthesis, ADP/GDP/CDP/UDP => dATP/dGTP/dCTP/dUTP (M00053)
  beta-Oxidation, acyl-CoA synthesis (M00086)
  Cysteine biosynthesis, homocysteine + serine => cysteine (M00338)
  Formaldehyde assimilation, ribulose monophosphate pathway (M00345)
  NADH:quinone oxidoreductase, prokaryotes (M00144)
  Succinate dehydrogenase, prokaryotes (M00149)
  Citrate cycle, first carbon oxidation, oxaloacetate => 2-oxoglutarate (M00010)
  Citrate cycle, second carbon oxidation, 2-oxoglutarate => oxaloacetate (M00011)
  Glycolysis, core module involving three-carbon compounds (M00002)
  Gluconeogenesis, oxaloacetate => fructose-6P (M00003)
  Pentose phosphate pathway (Pentose phosphate cycle) (M00004)
  PRPP biosynthesis, ribose-5P => PRPP (M00005)
  Pentose phosphate pathway, oxidative phase, glucose-6P => ribulose-5P (M00006)
  Glycolysis (Embden-Meyerhof pathway), glucose => pyruvate (M00001)
  NAD biosynthesis, aspartate => quinolinate => NAD (M00115)
  Pantothenate biosynthesis, valine/L-aspartate => pantothenate (M00119)
  Pentose phosphate pathway, non-oxidative phase, fructose-6P => ribose-5P (M00007)
  Citrate cycle (TCA cycle, Krebs cycle) (M00009)
  Proline biosynthesis, glutamate => proline (M00015)
  Lysine biosynthesis, succinyl-DAP pathway, aspartate => lysine (M00016)
  Threonine biosynthesis, aspartate => homoserine => threonine (M00018)
  Coenzyme A biosynthesis, pantothenate => CoA (M00120)
  Cobalamin biosynthesis, cobyrinate a,c-diamide => cobalamin (M00122)
  Biotin biosynthesis, pimeloyl-ACP/CoA => biotin (M00123)
  Propanoyl-CoA metabolism, propanoyl-CoA => succinyl-CoA (M00741)
  Assimilatory sulfate reduction, sulfate => H2S (M00176)
  Purine degradation, xanthine => urea (M00546)
  Cytochrome bc1 complex respiratory unit (M00151)
  Cytochrome c oxidase, prokaryotes (M00155)
  UDP-Glc biosynthesis, Glc => UDP-Glc (M00549)
  Betaine biosynthesis, choline => betaine (M00555)
  Glycine cleavage system (M00621)
  Isoleucine biosynthesis, threonine => 2-oxobutanoate => isoleucine (M00570)
  F-type ATPase, prokaryotes and chloroplasts (M00157)
  Phosphate acetyltransferase-acetate kinase pathway, acetyl-CoA => acetate (M00579)
  Leucine biosynthesis, 2-oxoisovalerate => 2-oxoisocaproate (M00432)
  Fatty acid biosynthesis, initiation (M00082)
  Fatty acid biosynthesis, elongation (M00083)
  Pyruvate oxidation, pyruvate => acetyl-CoA (M00307)
  beta-Oxidation (M00087)
  Phosphatidylethanolamine (PE) biosynthesis, PA => PS => PE (M00093)
  Arginine biosynthesis, ornithine => arginine (M00844)
  Siroheme biosynthesis, glutamyl-tRNA => siroheme (M00846)
  dTDP-L-Rha biosynthesis, Glc-1P => dTDP-L-Rha (M00793)
  Glycogen biosynthesis, glucose-1P => glycogen/starch (M00854)
  Lipoic acid biosynthesis, plants and bacteria, octanoyl-ACP => dihydrolipoyl-E2/H (M00881)
  Pyrimidine deoxyribonucleotide biosynthesis, UDP => dTTP (M00938)
  Proline degradation, proline => glutamate (M00970)
  Heme biosynthesis, bacteria, glutamyl-tRNA => coproporphyrin III => heme (M00926)
  UDP-GlcNAc biosynthesis, prokaryotes, Fru-6P => UDP-GlcNAc (M00909)
  Pyridoxal phosphate biosynthesis, R5P + glyceraldehyde-3P + glutamine => pyridoxal-P (M00916)
  UDP-MurNAc biosynthesis, Fru-6P => UDP-MurNAc (M00995)
  Ergothioneine biosynthesis, bacteria, histidine => ergothioneine (M01062)
  Ornithine-ammonia cycle (M00978)
  Galactofuranan biosynthesis, decaprenyl phosphate + UDP-GlcNAc (+ dTDP-Rha/UDP-Galf) => GL-5 (M00888)
  Mycolic acid biosynthesis, meromycolic acid + alpha-carboxyacyl-CoA + trehalose => TMM => TDM/mAGP/GMM (M00887)
  UDP-Galf biosynthesis, UDP-Glc => UDP-Galf (M01004)
  Meromycolic acid biosynthesis, initiation and elongation FAS II (KasA) (M00885)
  Methylcitrate cycle (M00982)
  GDP-Man biosynthesis, Fru-6P => GDP-Man (M01000)
  Meromycolic acid biosynthesis, initiation and elongation FAS II (KasA and KasB) (M00886)

Related pathways
  Glycolysis / Gluconeogenesis; Citrate cycle (TCA cycle); Pentose phosphate pathway; Pentose and glucuronate interconversions; Fructose and mannose metabolism; Galactose metabolism; Ascorbate and aldarate metabolism; Fatty acid biosynthesis; Fatty acid elongation; Fatty acid degradation; Mycolic acid biosynthesis; Steroid biosynthesis; Secondary bile acid biosynthesis; Ubiquinone and other terpenoid-quinone biosynthesis; Oxidative phosphorylation; Arginine biosynthesis; Purine metabolism; Pyrimidine metabolism; Alanine, aspartate and glutamate metabolism; Glycine, serine and threonine metabolism; Monobactam biosynthesis; Cysteine and methionine metabolism; Valine, leucine and isoleucine degradation; Valine, leucine and isoleucine biosynthesis; Lysine biosynthesis; Lysine degradation; Arginine and proline metabolism; Carbapenem biosynthesis; Histidine metabolism; Tyrosine metabolism; Phenylalanine metabolism; Chlorocyclohexane and chlorobenzene degradation; Benzoate degradation; Fluorobenzoate degradation; Tryptophan metabolism; Phenylalanine, tyrosine and tryptophan biosynthesis; Novobiocin biosynthesis; Phenazine biosynthesis; beta-Alanine metabolism; Taurine and hypotaurine metabolism; Selenocompound metabolism; Cyanoamino acid metabolism; D-Amino acid metabolism; Glutathione metabolism; Starch and sucrose metabolism; Other types of O-glycan biosynthesis; Mannose type O-glycan biosynthesis; Amino sugar and nucleotide sugar metabolism; Streptomycin biosynthesis; Polyketide sugar unit biosynthesis; Acarbose and validamycin biosynthesis; O-Antigen nucleotide sugar biosynthesis; O-Antigen repeat unit biosynthesis; Exopolysaccharide biosynthesis; Peptidoglycan biosynthesis; Teichoic acid biosynthesis; Glycerolipid metabolism; Inositol phosphate metabolism; Glycerophospholipid metabolism; Ether lipid metabolism; Arabinogalactan biosynthesis - Mycobacterium; alpha-Linolenic acid metabolism; Sphingolipid metabolism; Pyruvate metabolism; Dioxin degradation; Xylene degradation; Toluene degradation; Chloroalkane and chloroalkene degradation; Naphthalene degradation; Aminobenzoate degradation; Glyoxylate and dicarboxylate metabolism; Propanoate metabolism; Styrene degradation; Butanoate metabolism; C5-Branched dibasic acid metabolism; One carbon pool by folate; Methane metabolism; Carbon fixation by Calvin cycle; Other carbon fixation pathways; Thiamine metabolism; Riboflavin metabolism; Vitamin B6 metabolism; Nicotinate and nicotinamide metabolism; Pantothenate and CoA biosynthesis; Biotin metabolism; Lipoic acid metabolism; Folate biosynthesis; Atrazine degradation; Porphyrin metabolism; Terpenoid backbone biosynthesis; Limonene degradation; Carotenoid biosynthesis; Pinene, camphor and geraniol degradation; Nitrogen metabolism; Sulfur metabolism; Caprolactam degradation; Degradation of flavonoids; Steroid degradation; Biosynthesis of various plant secondary metabolites; Biosynthesis of unsaturated fatty acids; Biosynthesis of siderophore group nonribosomal peptides; Biosynthesis of enediyne antibiotics
